iJDZ836_SEED_model (Fxe/biomodels): Reactions with no subsystem (part 1 of 5)
Organism: Neurospora crassa OR74A
1403 reactions and 656 genes.

reaction | equation | compartment | EC | gene rule | PMID
CustomReaction | L-Glutamine + H2O + 2 ATP + HCO3CCONUCLUM => 2 H+ + Phosphate + 2 ADP + Carbamoylphosphate + L-Glutamate | n0 | - | pyr-3 | -
CustomReaction | L-Aspartate + Carbamoylphosphate => N-Carbamoyl-L-aspartate + Phosphate + H+ | n0 | - | pyr-3 | -
ATP AMP phosphotransferase | AMP + ATP => 2 ADP | cytosol_0 | - | NCU03216 or NCU02812 or NCU12050 or NCU12069 or NCU10220 or NCU01550 | -
CustomReaction | beta D-Galactose => ALPHADGALACTOSE | cytosol_0 | - | NCU02786 or NCU08398 or NCU09705 or NCU08516 | -
CustomReaction | ATP + ALPHADGALACTOSE => ADP + H+ + GALACTOSE1P | cytosol_0 | - | NCU08687 | -
CustomReaction | CPD12575 + GALACTOSE1P => GLC1P + UDP-galactose | cytosol_0 | - | NCU04460 | -
CustomReaction | GLC1P => ALPHAGLC6P | cytosol_0 | - | NCU10058 | -
CustomReaction | ALPHAGLC6P => D-fructose-6-phosphate | cytosol_0 | - | gpi-1 | -
D mannose 6 phosphate aldose ketose isomerase | D-fructose-6-phosphate => D-mannose-6-phosphate | cytosol_0 | - | NCU07165 or NCU02322 | -
D mannose 6 phosphate aldose ketose isomerase | D-mannose-6-phosphate => D-fructose-6-phosphate | cytosol_0 | - | NCU07165 or NCU02322 | -
beta D Glucose 6 phosphate ketol isomerase | D-fructose-6-phosphate => beta-D-Glucose 6-phosphate | cytosol_0 | - | gpi-1 | -
beta D Glucose 6 phosphate ketol isomerase | beta-D-Glucose 6-phosphate => D-fructose-6-phosphate | cytosol_0 | - | gpi-1 | -
CustomReaction | L-Glutamine + D-fructose-6-phosphate => DGLUCOSAMINE6P + L-Glutamate | cytosol_0 | - | gfa1 | -
CustomReaction | DGLUCOSAMINE6P + Acetyl-CoA => H+ + N-Acetyl-D-glucosamine 6-phosphate + CoA | cytosol_0 | - | NCU01902 | -
CustomReaction | N-Acetyl-D-glucosamine 6-phosphate => NACETYLDGLUCOSAMINE1P | cytosol_0 | - | NCU07458 | -
CustomReaction | H+ + NACETYLDGLUCOSAMINE1P + UTP => UDPNACETYLDGLUCOSAMINE + PPi | cytosol_0 | - | NCU02109 | -
CustomReaction | H2O + 2 UDPNACETYLDGLUCOSAMINE => 2 H+ + Chitobiose + 2 UDP | cytosol_0 | - | chs-5 or NCU04350 or chs-1 or chs-4 or chs-6 or NCU05239 or chs-3 | -
CustomReaction | 0.71 CPD2T15 + 0.83 UDPNACETYLDGLUCOSAMINE + 0.34 Chitobiose => Carbohydratesbm | cytosol_0 | - | unknown gene | -
CustomReaction | 0.46 POLYPEPTIDEbm + 0.01 Deoxynucleotidesbm + 0.06 Ribonucleotidesbm + 48 H2O + 0.35 Carbohydratesbm + 0.1082 Lipidsbm + FADH2 + 0.0084 SecondaryMetabolitesbm + 48 ATP + 0.00335 SPHINGOLIPIDSbm => FAD + 48 Phosphate + 48 ADP | cytosol_0 | - | unknown gene | -
Biomass | 0.1116 Lipidsbm + FADH2 + 48 ATP + 0.01 Deoxynucleotidesbm + 0.46 POLYPEPTIDEbm + 0.06 Ribonucleotidesbm + 0.0084 Sterolsbm + 0.35 Carbohydratesbm + 48 H2O => Biomass + 48 ADP + 48 Phosphate + FAD | cytosol_0 | - | - | -
CustomReaction | N-Acetyl-D-glucosamine 6-phosphate + H2O => DGLUCOSAMINE6P + Acetate | cytosol_0 | - | NCU04725 | -
CustomReaction | DGLUCOSAMINE6P + H2O => D-fructose-6-phosphate + AMMONIA + H+ | cytosol_0 | - | NCU04727 | -
CustomReaction | ATP + D-fructose-6-phosphate => FRUCTOSE16DIPHOSPHATE + H+ + ADP | cytosol_0 | - | emp-3 and emp-3 | -
CustomReaction | FRUCTOSE16DIPHOSPHATE => DIHYDROXYACETONEPHOSPHATE + GAP | cytosol_0 | - | fba | -
CustomReaction | GAP + DIHYDROXYACETONEPHOSPHATE => FRUCTOSE16DIPHOSPHATE | cytosol_0 | - | fba | -
CustomReaction | FRUCTOSE16DIPHOSPHATE + H2O => Phosphate + D-fructose-6-phosphate | cytosol_0 | - | fbp-1 and fbp-1 | -
CustomReaction | D-fructose-6-phosphate + GAP => D-Xylulose5-phosphate + D-Erythrose4-phosphate | cytosol_0 | - | NCU01328 | -
CustomReaction | RIBOSE5P + D-Xylulose5-phosphate => GAP + DSEDOHEPTULOSE7P | cytosol_0 | - | NCU01328 | -
CustomReaction | DSEDOHEPTULOSE7P + GAP => D-fructose-6-phosphate + D-Erythrose4-phosphate | cytosol_0 | - | NCU06142 or (NCU02136 and NCU02136) | -
CustomReaction | Phosphoenolpyruvate + D-Erythrose4-phosphate + H2O => 3DEOXYDARABINOHEPTULOSONATE7P + Phosphate | cytosol_0 | - | aro-7 or aro-6 or aro-8 | -
CustomReaction | 3DEOXYDARABINOHEPTULOSONATE7P => 5-Dehydroquinate + Phosphate | cytosol_0 | - | aro-1 | -
CustomReaction | 5-Dehydroquinate => H2O + 3-Dehydroshikimate | cytosol_0 | - | qa-2 or aro-1 | -
Shikimate NADP plus 3 oxidoreductase | NADPH + H+ + 3-Dehydroshikimate => Shikimate + NADP | cytosol_0 | - | aro-1 | -
CustomReaction | Shikimate + ATP => H+ + SHIKIMATE5P + ADP | cytosol_0 | - | aro-1 | -
CustomReaction | SHIKIMATE5P + Phosphoenolpyruvate => 3ENOLPYRUVYLSHIKIMATE5P + Phosphate | cytosol_0 | - | aro-1 | -
CustomReaction | 3ENOLPYRUVYLSHIKIMATE5P => Phosphate + Chorismate | cytosol_0 | - | aro-3 | -
Chorismate pyruvate lyase amino accepting | L-Glutamine + Chorismate => Pyruvate + Anthranilate + L-Glutamate + H+ | cytosol_0 | - | (trp-2 and trp-1) or trp-1 | -
CustomReaction | H+ + 2 Pyruvate => CO2 + 2ACETOLACTATE | cytosol_0 | - | ilv-4 and NCU07982 | -
CustomReaction | 2ACETOLACTATE + NADPH + H+ => DIOHISOVALERATE + NADP | cytosol_0 | - | ilv-2 | -
CustomReaction | DIOHISOVALERATE => 2KETOISOVALERATE + H2O | cytosol_0 | - | NCU05683 or NCU04579 | -
CustomReaction | H+ + 2KETOISOVALERATE => CO2 + CPD7000 | cytosol_0 | - | cfp or ilv-5 | -
CustomReaction | CPD7000 + H2O + NAD => Butyrate + 2 H+ + NADH | cytosol_0 | - | NCU00378 or NCU03415 or NCU07053 | -
CustomReaction | CPD7000 + H2O + NADP => Butyrate + NADPH + 2 H+ | cytosol_0 | - | NCU07442 | -
CustomReaction | 2KETOISOVALERATE + L-Glutamate => L-Valine + 2-Oxoglutarate | cytosol_0 | - | NCU04292 or ilv-6 or NCU00792 | -
CustomReaction | 2-Oxoglutarate + 4AMINOBUTYRATE => L-Glutamate + SUCCSALD | cytosol_0 | - | NCU08998 | -
CustomReaction | H2O + NAD + SUCCSALD => Succinate + NADH + 2 H+ | cytosol_0 | - | NCU00936 | -
succinyl CoA acetoacetate CoA transferase | Acetoacetyl-CoA + Succinate => Acetoacetate + Succinyl-CoA | cytosol_0 | - | NCU06881 or NCU08145 | -
succinyl CoA glycine C succinyltransferase decarboxylating | Glycine + H+ + Succinyl-CoA => CoA + 5-Aminolevulinate + CO2 | cytosol_0 | - | NCU06189 | -
5 aminolevulinate hydro lyase adding 5 aminolevulinate and cyclizing porphobilinogen forming | 2 5-Aminolevulinate => 2 H2O + Porphobilinogen + H+ | cytosol_0 | - | NCU01013 | -
CustomReaction | H2O + 4 Porphobilinogen => Hydroxymethylbilane + 4 AMMONIA + 4 H+ | cytosol_0 | - | NCU10292 | -
Hydroxymethylbilane hydro lyasecyclizing | Hydroxymethylbilane => H2O + UroporphyrinogenIII | cytosol_0 | - | NCU02395 | -
Uroporphyrinogen III carboxy lyase | UroporphyrinogenIII + 4 H+ => CoproporphyrinogenIII + 4 CO2 | cytosol_0 | - | NCU02771 | -
CustomReaction | OXYGENMOLECULE + CoproporphyrinogenIII + 2 H+ => 2 CO2 + 2 H2O + ProtoporphyrinogenIX | cytosol_0 | - | NCU01546 | -
CustomReaction | ProtoporphyrinogenIX + 3 OXYGENMOLECULE => 3 HYDROGENPEROXIDE + PROTOPORPHYRINIX | cytosol_0 | - | unknown gene | -
CustomReaction | Ethanol + HYDROGENPEROXIDE => 2 H2O + Acetaldehyde | cytosol_0 | - | cat-3 or cat-2 or cat-1 or cat-4 | -
ethanol NAD plus oxidoreductase | H+ + NADH + Acetaldehyde => NAD + Ethanol | cytosol_0 | - | adh-1 or NCU06652 or NCU02476 | -
ethanol NAD plus oxidoreductase | Ethanol + NAD => NADH + H+ + Acetaldehyde | cytosol_0 | - | adh-1 or NCU06652 or NCU02476 | -
Acetaldehyde NAD plus oxidoreductase | Acetaldehyde + NAD + H2O => 2 H+ + NADH + Acetate | cytosol_0 | - | NCU00378 or NCU03415 or NCU07053 | -
Acetate CoA ligase AMP forming | Acetate + CoA + ATP => PPi + Acetyl-CoA + AMP | cytosol_0 | - | acu-5 | -
CustomReaction | 2-Oxoglutarate + H2O + Acetyl-CoA => HOMOCIT + H+ + CoA | cytosol_0 | - | lys-5 | -
CustomReaction | HOMOCIT => cis-Homoaconitate + H2O | cytosol_0 | - | lys-6 | -
Homoisocitrate hydro lyase | H2O + cis-Homoaconitate => Homoisocitrate | cytosol_0 | - | lys-6 | -
1R 2S 1 hydroxybutane 1 2 4 tricarboxylate NAD plus oxidoreductase decarboxylating | Homoisocitrate + NAD => CO2 + NADH + 2-Oxoadipate | cytosol_0 | - | lys-7 | -
CustomReaction | L-Glutamate + 2-Oxoadipate => CPD468 + 2-Oxoglutarate | cytosol_0 | - | unknown gene | -
CustomReaction | CPD468 + H+ + NADH => NAD + 2-Aminoadipate 6-semialdehyde + H2O | cytosol_0 | - | lys-3 | -
N6 L 1 3 Dicarboxypropyl L lysine NADP plus oxidoreductase | NADPH + 6 H+ + 2-Aminoadipate 6-semialdehyde + L-Glutamate => Saccharopine + NADP + H2O | cytosol_0 | - | NCU03748 | -
N6 L 1 3 Dicarboxypropyl L lysine NAD plus oxidoreductase L lysine forming | NAD + H2O + Saccharopine => L-Lysine + 2-Oxoglutarate + NADH + 5 H+ | cytosol_0 | - | NCU03118 | -
L Aspartate 2 oxoglutarate aminotransferase | 2-Oxoglutarate + L-Aspartate => Oxaloacetate + L-Glutamate | cytosol_0 | - | NCU07941 | -
CustomReaction | L-Glutamate + ATP + AMMONIA => ADP + Phosphate + L-Glutamine | cytosol_0 | - | NCU02479 and gln-1 and gln-2 | -
CustomReaction | H2O + L-Glutamine + ATP + XANTHOSINE5PHOSPHATE => L-Glutamate + 2 H+ + GMP + AMP + PPi | cytosol_0 | - | gua-3 | -
L Aspartate 2 oxoglutarate aminotransferase | Oxaloacetate + L-Glutamate => 2-Oxoglutarate + L-Aspartate | cytosol_0 | - | NCU07941 | -
CustomReaction | 3-Sulfinoalanine + 2-Oxoglutarate => 3SULFINYLPYRUVATE + L-Glutamate | cytosol_0 | - | NCU07941 | -
CustomReaction | H2O + 3SULFINYLPYRUVATE => Sulfite + H+ + Pyruvate | cytosol_0 | - | unknown gene | -
pyruvate carboxy lyase acetaldehyde forming | H+ + Pyruvate => Acetaldehyde + CO2 | cytosol_0 | - | cfp or ilv-5 | -
Acetaldehyde NADP plus oxidoreductase | Acetaldehyde + H2O + NADP => 2 H+ + Acetate + NADPH | cytosol_0 | - | NCU03415 | -
CustomReaction | H+ + SULFOCYSTEINE + Acetate => S2O3 + O-Acetyl-L-serine | cytosol_0 | - | cys-17 or cys-12 | -
CustomReaction | S2O3 + O-Acetyl-L-serine => SULFOCYSTEINE + H+ + Acetate | cytosol_0 | - | cys-17 or cys-12 | -
Acetylcholine aectylhydrolase | Acetate + H+ + Choline => H2O + Acetylcholine | cytosol_0 | - | NCU08752 | -
Acetylcholine aectylhydrolase | Acetylcholine + H2O => H+ + Choline + Acetate | cytosol_0 | - | NCU08752 | -
CustomReaction | ATP + Choline => H+ + PHOSPHORYLCHOLINE + ADP | cytosol_0 | - | NCU03176 | -
CustomReaction | 0.34 Oleate + 0.52 PHOSPHORYLCHOLINE + 1.15 GLYCEROL3P + 0.07 3PSERINE + 0.16 Linolenate + 0.3 PHOSPHORYLETHANOLAMINE + 0.07 STEARICACID + 0.46 Palmitate + 0.1 DMYOINOSITOL1MONOPHOSPHATE + 1.26 Linoleate => Phosphoglyceridesbm | cytosol_0 | - | unknown gene | -
CustomReaction | 0.18 Triacylglycerolsbm + 0.82 Phosphoglyceridesbm => Lipidsbm | cytosol_0 | - | unknown gene | -
CustomReaction | H+ + PHOSPHORYLCHOLINE + CTP => CDPcholine + PPi | cytosol_0 | - | NCU03880 | -
CustomReaction | CDPcholine + CPD2T36 => CPD8157 + CMP + H+ | cytosol_0 | - | NCU01993 or NCU03223 | -
CustomReaction | CPD8157 + H2O => PHOSPHORYLCHOLINE + H+ + CPD2T36 | cytosol_0 | - | NCU03243 | -
CustomReaction | CPD2T36 + D-myo-Inositol 1,2-cyclic phosphate => CPD8320 | cytosol_0 | - | NCU09135 or NCU08982 | -
CustomReaction | CPD8320 => D-myo-Inositol 1,2-cyclic phosphate + CPD2T36 | cytosol_0 | - | NCU09135 or NCU08982 | -
CustomReaction | H2O + CPD2T36 => CPD11690 + H+ + Palmitate | cytosol_0 | - | unknown gene | -
CustomReaction | CPD11690 + H2O => H+ + Oleate + Glycerol | cytosol_0 | - | NCU06700 | -
CustomReaction | Glycerol + ATP => ADP + GLYCEROL3P + H+ | cytosol_0 | - | NCU06005 | -
CustomReaction | Ubiquinone-8 + GLYCEROL3P => DIHYDROXYACETONEPHOSPHATE + Ubiquinol-8 | cytosol_0 | - | NCU05454 | -
CustomReaction | DIHYDROXYACETONEPHOSPHATE => GAP | cytosol_0 | - | NCU10106 or NCU07550 | -
CustomReaction | Phosphate + NAD + GAP => NADH + H+ + DPG | cytosol_0 | - | gpd-1 | -
CustomReaction | NADH + H+ + DPG => GAP + Phosphate + NAD | cytosol_0 | - | gpd-1 | -
CustomReaction | NAD + H2O + GAP => NADH + 2 H+ + G3P | cytosol_0 | - | NCU00378 or NCU03415 or NCU07053 | -
CustomReaction | ATP + G3P => ADP + DPG | cytosol_0 | - | pgk and pgk | -
CustomReaction | ADP + DPG => ATP + G3P | cytosol_0 | - | pgk and pgk | -
CustomReaction | G3P + NAD => 3PHYDROXYPYRUVATE + NADH + H+ | cytosol_0 | - | NCU01439 | -
CustomReaction | 3PHYDROXYPYRUVATE + L-Glutamate => 2-Oxoglutarate + 3PSERINE | cytosol_0 | - | ser-7 | -
CustomReaction | H2O + 3PSERINE => Phosphate + L-Serine | cytosol_0 | - | NCU02004 | -
CustomReaction | Tetrahydrofolate + L-Serine + 2 H+ => METHYLENETHF + Glycine + H2O | cytosol_0 | - | NCU05805 or for | -
CustomReaction | METHYLENETHF + NADH + H+ => 5-Methyltetrahydrofolate + NAD | cytosol_0 | - | NCU09545 or NCU07690 | -
CustomReaction | 5-Methyltetrahydrofolate + 2 L-Glutamate + 2 ATP => 2 ADP + 2 Phosphate + 5-Methyltetrahydropteroyltri-L-glutamate | cytosol_0 | - | met-6 | -
CustomReaction | 5-Methyltetrahydropteroyltri-L-glutamate + HOMOCYS => Tetrahydropteroyltri-L-glutamate + L-Methionine | cytosol_0 | - | met-8 | -
ATP L methionine S adenosyltransferase | ATP + H2O + L-Methionine => Phosphate + PPi + S-Adenosyl-L-methionine | cytosol_0 | - | eth-1 | -
CustomReaction | S-Adenosyl-L-methionine + Zymosterol => H+ + ADENOSYLHOMOCYS + Fecosterol | cytosol_0 | - | erg-4 | -
CustomReaction | H2O + ADENOSYLHOMOCYS => HOMOCYS + Adenosine | cytosol_0 | - | cys-18 | -
CustomReaction | HOMOCYS + L-Serine => LCYSTATHIONINE + H2O | cytosol_0 | - | NCU08216 | -
CustomReaction | LCYSTATHIONINE + H2O => L-Cysteine + 2OXOBUTANOATE + H+ + AMMONIA | cytosol_0 | - | cys-16 | -
CustomReaction | 2OXOBUTANOATE + H+ + Pyruvate => 2-Aceto-2-hydroxybutanoate + CO2 | cytosol_0 | - | ilv-4 and NCU07982 | -
ketol acid reductoisomerase 2 Acetolactate | NADPH + 2-Aceto-2-hydroxybutanoate + H+ => NADP + 2,3-Dihydroxy-3-methylvalerate | cytosol_0 | - | ilv-2 | -
CustomReaction | 2,3-Dihydroxy-3-methylvalerate => 2KETO3METHYLVALERATE + H2O | cytosol_0 | - | NCU04579 | -
CustomReaction | L-Glutamate + 2KETO3METHYLVALERATE => L-Isoleucine + 2-Oxoglutarate | cytosol_0 | - | NCU04292 | -
CustomReaction | NADPH + 2-Oxoglutarate + 2 H+ + AMMONIA => NADP + L-Glutamate + H2O | cytosol_0 | - | am | -
CustomReaction | L-Glutamate + CPD469 => 2-Oxoglutarate + NALPHAACETYLORNITHINE | cytosol_0 | - | arg-5 | -
CustomReaction | L-Glutamate + NALPHAACETYLORNITHINE => LORNITHINE + N-Acetyl-L-glutamate | cytosol_0 | - | arg-4 | -
CustomReaction | LORNITHINE + H+ => CO2 + Putrescine | cytosol_0 | - | spe-1 | -
S adenosylmethioninamine putrescine 3 aminopropyltransferase | Putrescine + S-Adenosylmethioninamine => H+ + Spermidine + 5-Methylthioadenosine | cytosol_0 | - | spe-3 | -
CustomReaction | Phosphate + 5-Methylthioadenosine => CPD444 + Adenine | cytosol_0 | - | nic-7 | -
CustomReaction | CPD444 => CPD1063 | cytosol_0 | - | NCU02226 | -
CustomReaction | CPD1063 => CPD8999 + H2O | cytosol_0 | - | NCU09264 | -
CustomReaction | CPD8999 => H+ + 2HYDROXY3KETO5METHYLTHIO1PHOSPHOP | cytosol_0 | - | unknown gene | -
CustomReaction | 2HYDROXY3KETO5METHYLTHIO1PHOSPHOP + H2O => Phosphate + CPD85 | cytosol_0 | - | unknown gene | -
CustomReaction | Phosphate + H+ + CPD85 => CPD8999 + H2O | cytosol_0 | - | NCU06228 | -
CustomReaction | Adenine + CPD444 => 5-Methylthioadenosine + Phosphate | cytosol_0 | - | nic-7 | -
CustomReaction | H2O + 5-Methylthioadenosine => CPD560 + Adenine | cytosol_0 | - | unknown gene | -
CustomReaction | CPD560 + ATP => H+ + CPD444 + ADP | cytosol_0 | - | unknown gene | -
AMP diphosphate phospho D ribosyltransferase | PRPP + Adenine => PPi + AMP | cytosol_0 | - | NCU02090 | -
CustomReaction | Adenine + H2O => HYXN + AMMONIA | cytosol_0 | - | NCU05828 | -
CustomReaction | PRPP + HYXN => IMP + PPi | cytosol_0 | - | NCU05542 | -
CustomReaction | NAD + H2O + IMP => H+ + NADH + XANTHOSINE5PHOSPHATE | cytosol_0 | - | unknown gene and NCU03117 | -
IMP L aspartate ligase GDP forming | GTP + IMP + L-Aspartate => 2 H+ + Adenylosuccinate + GDP + Phosphate | cytosol_0 | - | ad-8 | -
N6 1 2 dicarboxyethylAMP AMP lyase fumarate forming | Adenylosuccinate => AMP + Fumarate | cytosol_0 | - | ad-4 | -
Inosine 5 monophosphate phosphohydrolase | IMP + H2O => Inosine + Phosphate | cytosol_0 | - | NCU04743 | -
CustomReaction | Inosine + Phosphate => RIBOSE1P + HYXN | cytosol_0 | - | unknown gene | -
CustomReaction | HYXN + H2O + NAD => XAN + H+ + NADH | cytosol_0 | - | xdh-1 | -
CustomReaction | XAN + H2O => 5-Ureido-4-imidazole carboxylate + H+ | cytosol_0 | - | unknown gene | -
CustomReaction | 5-Ureido-4-imidazole carboxylate + H2O + H+ => 4AMINO5IMIDAZOLECARBOXYLATE + AMMONIA + CO2 | cytosol_0 | - | unknown gene | -
CustomReaction | 4AMINO5IMIDAZOLECARBOXYLATE + H+ => CPD54 + CO2 | cytosol_0 | - | unknown gene | -
CustomReaction | H2O + CPD54 => CPD60 + AMMONIA + 2 H+ | cytosol_0 | - | unknown gene | -
CustomReaction | CPD60 + H+ + H2O => NFORMIMINOGLYCINE | cytosol_0 | - | unknown gene | -
CustomReaction | Tetrahydrofolate + 2 H+ + NFORMIMINOGLYCINE => 5-Formiminotetrahydrofolate + Glycine | cytosol_0 | - | unknown gene | -
CustomReaction | METHYLENETHF + H2O + Glycine => Tetrahydrofolate + L-Serine + 2 H+ | cytosol_0 | - | NCU05805 or for | -
Palmitoyl CoA L serine C palmitoyltransferase decarboxylating | H+ + Palmitoyl-CoA + L-Serine => CO2 + CoA + 3-Dehydrosphinganine | cytosol_0 | - | NCU06870 and NCU00447 | -
Sphinganine NADP plus 3 oxidoreductase | H+ + NADPH + 3-Dehydrosphinganine => NADP + Sphinganine | cytosol_0 | - | NCU00302 | -
ATP sphinganine 1 phosphotransferase | ATP + Sphinganine => H+ + ADP + Sphinganine 1-phosphate | cytosol_0 | - | NCU07937 | -
CustomReaction | Sphinganine 1-phosphate => PHOSPHORYLETHANOLAMINE + Hexadecanal | cytosol_0 | - | NCU06761 | -
CustomReaction | NAD + Hexadecanal + H2O => 2 H+ + NADH + Palmitate | cytosol_0 | - | NCU00378 or NCU03415 or NCU07053 | -
Palmitate CoA ligase AMP forming | CoA + ATP + Palmitate => AMP + PPi + Palmitoyl-CoA | cytosol_0 | - | NCU04380 or NCU01654 or NCU06063 | -
Palmitoyl CoA hydrolase | Palmitoyl-CoA + H2O => CoA + H+ + Palmitate | cytosol_0 | - | NCU00580 | -
CustomReaction | 0.48 Sphingoid + 0.04 Oleate + 0.03 CPD2T50 + 0.01 Linolenate + 0.01 tetracosanoate + 0.07 STEARICACID + 0.09 Palmitate + 0.36 CPD2T51 + 0.04 Phytosphingosine + 0.03 Linoleate + 1.13 DMYOINOSITOL1MONOPHOSPHATE + 0.6 Sphinganine + 0.45 CPD2T48 => SPHINGOLIPIDSbm | cytosol_0 | - | unknown gene | -
CustomReaction | 1.05 Linoleate + 0.15 Linolenate + 0.9 Oleate + 0.6 Palmitate + 0.3 STEARICACID + GLYCEROL3P => Triacylglycerolsbm | cytosol_0 | - | unknown gene | -
R07758 | Palmitoyl-CoA + Malonyl-CoA + H+ => CO2 + 3-Oxostearoyl-CoA + CoA | cytosol_0 | - | unknown gene | -
R07759 | H+ + 3-Oxostearoyl-CoA + NADPH => NADP + 3-Hydroxystearoyl-CoA | cytosol_0 | - | unknown gene | -
CustomReaction | 3-Hydroxystearoyl-CoA => H2O + CPD10262 | cytosol_0 | - | unknown gene | -
CustomReaction | NADPH + H+ + CPD10262 => NADP + STEAROYLCOA | cytosol_0 | - | unknown gene | -
CustomReaction | H2O + STEAROYLCOA => CoA + STEARICACID + H+ | cytosol_0 | - | NCU00580 | -
CustomReaction | STEARICACID + ATP + CoA => STEAROYLCOA + AMP + PPi | cytosol_0 | - | NCU04380 | -
CustomReaction | OXYGENMOLECULE + STEAROYLCOA => CPD10262 + HYDROGENPEROXIDE | cytosol_0 | - | unknown gene | -
CustomReaction | CPD10262 + NADPH => H+ + NADP + CPD2T26 | cytosol_0 | - | NCU00655 | -
CustomReaction | AMP + CPD2T26 + PPi => CoA + ATP + Oleate | cytosol_0 | - | NCU04380 | -
CustomReaction | ATP + Oleate + CoA => Oleoyl-CoA + PPi + AMP | cytosol_0 | - | NCU04380 or NCU01654 or NCU03929 or NCU06063 | -
CustomReaction | NADH + H+ + Oleoyl-CoA + OXYGENMOLECULE => 2 H2O + NAD + Linoleoyl-CoA | cytosol_0 | - | ods or NCU09497 | -
CustomReaction | H+ + NADH + Linoleoyl-CoA + OXYGENMOLECULE => NAD + 2 H2O + LINOLENOYLCOA | cytosol_0 | - | NCU02408 or NCU09497 | -
CustomReaction | LINOLENOYLCOA + H2O => Linolenate + CoA + H+ | cytosol_0 | - | NCU00580 | -
CustomReaction | Linolenate + OXYGENMOLECULE => CPD725 | cytosol_0 | - | NCU04621 | -
CustomReaction | CPD725 => H2O + CPD728 | cytosol_0 | - | NCU09115 | -
CustomReaction | ATP + CPD728 + CoA => CPD11518 + PPi + AMP | cytosol_0 | - | NCU08441 | -
CustomReaction | H2O + CPD11518 => H+ + CPD729 + CoA | cytosol_0 | - | NCU00580 | -
CustomReaction | CPD729 + H+ + NADPH => NADP + OPC-8:0 | cytosol_0 | - | mig-3 | -
CustomReaction | OPC-8:0 + NADP => NADPH + H+ + CPD729 | cytosol_0 | - | mig-3 | -
CustomReaction | CPD729 + ATP + CoA => CPD11518 + AMP + PPi | cytosol_0 | - | NCU08441 | -
CustomReaction | ATP + CoA + CPD725 => PPi + CPD11519 + AMP | cytosol_0 | - | NCU08441 | -
CustomReaction | CPD11519 => H2O + CPD11518 | cytosol_0 | - | NCU06448 | -
CustomReaction | ATP + Linolenate + CoA => AMP + PPi + CPD2T28 | cytosol_0 | - | NCU04380 | -
CustomReaction | PPi + CPD2T28 + AMP => ATP + Linolenate + CoA | cytosol_0 | - | NCU04380 | -
CustomReaction | H2O + CPD2T28 => H+ + Linolenate + CoA | cytosol_0 | - | NCU00580 | -
CustomReaction | CPD2T28 + L1LYSOPHOSPHATIDATE => CPD8272 + CoA | cytosol_0 | - | NCU00168 or NCU07741 or NCU06194 | -
CustomReaction | CPD2T85 + CPD8272 => CPD2T69 + CPD2T82 | cytosol_0 | - | NCU02416 | -
CustomReaction | CPD2T69 + STEAROYLCOA => CPD2T86 + CoA | cytosol_0 | - | NCU00168 or NCU07741 or NCU06194 | -
CustomReaction | CPD2T86 + H2O => CPD2T85 + Phosphate | cytosol_0 | - | NCU09692 | -
CustomReaction | CPD2T85 + H2O => H+ + CPD2T87 + STEARICACID | cytosol_0 | - | unknown gene | -
CustomReaction | CPD2T87 + H2O => Glycerol + H+ + Arachidic acid | cytosol_0 | - | NCU06700 | -
Glycerol NADP plus oxidoreductase | NADP + Glycerol => H+ + D-Glyceraldehyde + NADPH | cytosol_0 | - | gcy-1 | -
Glycerol NADP plus oxidoreductase | H+ + NADPH + D-Glyceraldehyde => Glycerol + NADP | cytosol_0 | - | gcy-1 | -
CustomReaction | DIHYDROXYACETONEPHOSPHATE + D-Glyceraldehyde => FRU1P | cytosol_0 | - | fba or NCU04401 | -
CustomReaction | FRU1P => D-Glyceraldehyde + DIHYDROXYACETONEPHOSPHATE | cytosol_0 | - | fba or NCU04401 | -
CustomReaction | DIHYDROXYACETONEPHOSPHATE + NADH + H+ => GLYCEROL3P + NAD | cytosol_0 | - | NCU00742 | -
CustomReaction | GLYCEROL3P + CPD2T24 => H+ + CPD2T57 + CMP | cytosol_0 | - | NCU01141 | -
CustomReaction | CPD2T57 + H2O => CPD2183 + Phosphate | cytosol_0 | - | NCU01371 | -
CustomReaction | CPD2T85 + CPD2183 => CPD8365 + CPD2T46 | cytosol_0 | - | NCU02416 | -
CustomReaction | CPD2T46 + H2O => H+ + Palmitate + CPD2T85 | cytosol_0 | - | NCU03325 or NCU10506 or NCU00761 | -
CustomReaction | H2O + CPD2T85 => CPD2T84 + H+ + Arachidic acid | cytosol_0 | - | unknown gene | -
CustomReaction | H2O + CPD2T84 => Glycerol + STEARICACID + H+ | cytosol_0 | - | NCU06700 | -
CustomReaction | STEARICACID + NADH + H+ + OXYGENMOLECULE => H2O + NAD + CPD2T50 | cytosol_0 | - | unknown gene | -
CustomReaction | ATP + CoA + Arachidic acid => CPD1G567 + PPi + AMP | cytosol_0 | - | NCU04380 | -
CustomReaction | CPD1G567 + H2O => Arachidic acid + CoA + H+ | cytosol_0 | - | NCU00580 | -
CustomReaction | H+ + NADH + OXYGENMOLECULE + Arachidic acid => CPD2T51 + H2O + NAD | cytosol_0 | - | unknown gene | -
CustomReaction | NADPH + 4 H+ + CPD1G567 + Malonyl-CoA => CoA + CPD10279 + H2O + NADP + CO2 | cytosol_0 | - | NCU08976 | -
CustomReaction | 4 H+ + NADPH + CPD10279 + Malonyl-CoA => Lignoceroyl-CoA + CoA + H2O + NADP + CO2 | cytosol_0 | - | NCU08976 | -
R08185 | H2O + Lignoceroyl-CoA => H+ + tetracosanoate + CoA | cytosol_0 | - | NCU00580 | -
CustomReaction | H+ + NADH + tetracosanoate + OXYGENMOLECULE => NAD + H2O + CPD2T48 | cytosol_0 | - | unknown gene | -
CustomReaction | Lignoceroyl-CoA + CPD2T78 => CoA + CPD2T97 | cytosol_0 | - | NCU02665 | -
CustomReaction | CPD2T97 + H2O => H+ + Arachidic acid + CPD2T85 | cytosol_0 | - | NCU03325 or NCU10506 or NCU00761 | -
CustomReaction | CPD2T85 + CPD1G567 => CoA + CPD2T97 | cytosol_0 | - | NCU02665 | -
CustomReaction | H2O + CPD2T97 => tetracosanoate + H+ + CPD2T78 | cytosol_0 | - | NCU03325 or NCU10506 or NCU00761 | -
CustomReaction | H2O + CPD2T78 => STEARICACID + H+ + CPD8508 | cytosol_0 | - | unknown gene | -
CustomReaction | H2O + CPD8508 => Palmitate + H+ + Glycerol | cytosol_0 | - | NCU06700 | -
CustomReaction | H2O + CPD2T78 => Palmitate + H+ + CPD2T84 | cytosol_0 | - | unknown gene | -
CustomReaction | CPD2T28 + CPD2T78 => CoA + CPD2T31 | cytosol_0 | - | NCU02665 | -
CustomReaction | H2O + CPD2T31 => H+ + Palmitate + CPD2T80 | cytosol_0 | - | NCU03325 or NCU10506 or NCU00761 | -
CustomReaction | CPD2T80 + H2O => CPD2T40 + STEARICACID + H+ | cytosol_0 | - | unknown gene | -
CustomReaction | CPD2T40 + H2O => Linolenate + Glycerol + H+ | cytosol_0 | - | NCU06700 | -
CustomReaction | H2O + CPD2T80 => H+ + Oleate + CPD2T39 | cytosol_0 | - | unknown gene | -
CustomReaction | CPD2T39 + H2O => Glycerol + H+ + Linoleate | cytosol_0 | - | NCU06700 | -
CustomReaction | CoA + Linoleate + ATP => PPi + Linoleoyl-CoA + AMP | cytosol_0 | - | NCU04380 or NCU01654 or NCU06063 | -
Linoleoyl CoA hydrolase | Linoleoyl-CoA + H2O => CoA + Linoleate + H+ | cytosol_0 | - | NCU00580 | -
CustomReaction | ATP + CoA + Linoleate => CPD2T27 + PPi + AMP | cytosol_0 | - | NCU04380 | -
CustomReaction | PPi + AMP + CPD2T27 => CoA + Linoleate + ATP | cytosol_0 | - | NCU04380 | -
CustomReaction | CPD2T27 + H2O => CoA + Linoleate + H+ | cytosol_0 | - | NCU00580 | -
CustomReaction | CPD2T34 + CPD2T27 => CPD8273 + CoA | cytosol_0 | - | NCU00168 or NCU07741 or NCU06194 | -
CustomReaction | CPD8273 + H2O => CPD2T37 + Phosphate | cytosol_0 | - | NCU09692 | -
CustomReaction | H2O + CPD2T37 => H+ + CPD2T39 + Linolenate | cytosol_0 | - | unknown gene | -
CustomReaction | CPD2T37 + H2O => CPD2T40 + Linoleate + H+ | cytosol_0 | - | unknown gene | -
CustomReaction | CDPcholine + CPD2T37 => CMP + H+ + CPD8093 | cytosol_0 | - | NCU01993 or NCU03223 | -
CustomReaction | CPD8093 + H2O => CPD2T37 + H+ + PHOSPHORYLCHOLINE | cytosol_0 | - | NCU03243 | -
CustomReaction | CDPcholine + CPD2T37 => CMP + CPD8090 + H+ | cytosol_0 | - | NCU01993 or NCU03223 | -
CustomReaction | CPD8090 + H2O => PHOSPHORYLCHOLINE + H+ + CPD2T37 | cytosol_0 | - | NCU03243 | -
CustomReaction | STEAROYLCOA + CPD2T37 => CPD2T83 + CoA | cytosol_0 | - | NCU02665 | -
CustomReaction | CPD2T83 + H2O => CPD2T80 + Linoleate + H+ | cytosol_0 | - | NCU03325 or NCU10506 or NCU00761 | -
CustomReaction | CPD2T80 + H2O => Linolenate + CPD2T84 + H+ | cytosol_0 | - | unknown gene | -
CustomReaction | H2O + CPD2T80 => H+ + CPD11690 + Linoleate | cytosol_0 | - | unknown gene | -
CustomReaction | STEAROYLCOA + CPD2T80 => CPD2T81 + CoA | cytosol_0 | - | NCU02665 | -
CustomReaction | H2O + CPD2T81 => H+ + STEARICACID + CPD2T80 | cytosol_0 | - | NCU03325 or NCU10506 or NCU00761 | -
CustomReaction | Palmitoyl-CoA + CPD2T80 => CoA + CPD2T31 | cytosol_0 | - | NCU02665 | -
CustomReaction | H2O + CPD2T31 => H+ + STEARICACID + CPD2T79 | cytosol_0 | - | NCU03325 or NCU10506 or NCU00761 | -
CustomReaction | CPD2T79 + H2O => CPD2T40 + Palmitate + H+ | cytosol_0 | - | unknown gene | -
CustomReaction | H2O + CPD2T79 => Linolenate + H+ + CPD8508 | cytosol_0 | - | unknown gene | -
CustomReaction | CPD1G567 + CPD2T79 => CoA + CPD2T81 | cytosol_0 | - | NCU02665 | -
CustomReaction | CPD2T81 + H2O => Arachidic acid + H+ + CPD2T79 | cytosol_0 | - | NCU03325 or NCU10506 or NCU00761 | -
CustomReaction | STEAROYLCOA + CPD2T79 => CoA + CPD2T31 | cytosol_0 | - | NCU02665 | -
CustomReaction | CPD2T31 + H2O => Linolenate + H+ + CPD2T78 | cytosol_0 | - | NCU03325 or NCU10506 or NCU00761 | -
CustomReaction | CPD2T78 + CPD2T26 => CPD2T72 + CoA | cytosol_0 | - | NCU02665 | -
CustomReaction | H2O + CPD2T72 => CPD2T78 + H+ + Oleate | cytosol_0 | - | NCU03325 or NCU10506 or NCU00761 | -
CustomReaction | CPD2T78 + CPD2T22 => CPD2T33 + CPD2T81 | cytosol_0 | - | NCU02416 | -
CustomReaction | CPD2T33 + Palmitoyl-CoA => CoA + CPD2T70 | cytosol_0 | - | NCU00168 or NCU07741 or NCU06194 | -
CustomReaction | CPD2T70 + CPD2T85 => CPD2T46 + CPD2T33 | cytosol_0 | - | NCU02416 | -
CustomReaction | CPD2T33 + CPD2T27 => CoA + CPD8268 | cytosol_0 | - | NCU00168 or NCU07741 or NCU06194 | -
CustomReaction | CPD2T74 + CPD8268 => CPD2T30 + CPD2T69 | cytosol_0 | - | NCU02416 | -
CustomReaction | H2O + CPD2T30 => CPD2T79 + H+ + Oleate | cytosol_0 | - | NCU03325 or NCU10506 or NCU00761 | -
CustomReaction | CPD2T26 + CPD2T79 => CoA + CPD2T30 | cytosol_0 | - | NCU02665 | -
CustomReaction | H2O + CPD2T30 => CPD2T77 + H+ + Linoleate | cytosol_0 | - | NCU03325 or NCU10506 or NCU00761 | -
CustomReaction | CPD2T77 + H2O => CPD2T39 + H+ + Palmitate | cytosol_0 | - | unknown gene | -
CustomReaction | H2O + CPD2T77 => H+ + CPD8508 + Linoleate | cytosol_0 | - | unknown gene | -
CustomReaction | CPD2T77 + CPD2T27 => CoA + CPD2T30 | cytosol_0 | - | NCU02665 | -
CustomReaction | H2O + CPD2T30 => H+ + Palmitate + CPD2T75 | cytosol_0 | - | NCU03325 or NCU10506 or NCU00761 | -
CustomReaction | CPD2T75 + H2O => CPD2T40 + Oleate + H+ | cytosol_0 | - | unknown gene | -
CustomReaction | CoA + Oleate + ATP => PPi + AMP + CPD2T26 | cytosol_0 | - | NCU04380 | -
CustomReaction | CPD2T26 + H2O => CoA + Oleate + H+ | cytosol_0 | - | NCU00580 | -
CustomReaction | Sphingoid + CPD2T26 => H+ + CPD9814 + CoA | cytosol_0 | - | NCU00008 or NCU02468 | -
CustomReaction | H2O + CPD9814 => Sphingoid + Oleate | cytosol_0 | - | NCU10359 or NCU04721 or NCU02969 | -
CustomReaction | ATP + Sphingoid => ADP + Sphingosine 1-phosphate + H+ | cytosol_0 | - | NCU07937 | -
CustomReaction | Sphingosine 1-phosphate => 2-trans-Hexadecenal + PHOSPHORYLETHANOLAMINE | cytosol_0 | - | NCU06761 | -
CustomReaction | PHOSPHORYLETHANOLAMINE + S-Adenosyl-L-methionine => N-Methylethanolamine phosphate + H+ + ADENOSYLHOMOCYS | cytosol_0 | - | unknown gene | -
CustomReaction | Sarcosine + ADENOSYLHOMOCYS + H+ => S-Adenosyl-L-methionine + Glycine | cytosol_0 | - | NCU01922 | -
S adenosyl L methionine carboxy lyase 5 deoxy 5 adenosyl3 aminopropylmethylsulfonium forming | S-Adenosyl-L-methionine + H+ => CO2 + S-Adenosylmethioninamine | cytosol_0 | - | spe-2 | -
S adenosylmethioninamine spermidine 3 aminopropyltransferase | S-Adenosylmethioninamine + Spermidine => Spermine + H+ + 5-Methylthioadenosine | cytosol_0 | - | unknown gene | -
CustomReaction | H2O + Spermine + OXYGENMOLECULE => Spermidine + 3-Aminopropanal + HYDROGENPEROXIDE | cytosol_0 | - | NCU08925 | -
CustomReaction | 2 HYDROGENPEROXIDE => 2 H2O + OXYGENMOLECULE | cytosol_0 | - | cat-3 or cat-2 or cat-1 or cat-4 | -
CustomReaction | 3 OXYGENMOLECULE + 2 H+ + Lanosterol + 3 NADPH => Formate + 4,4-Dimethyl-5alpha-cholesta-8,14,24-trien-3beta-ol + 4 H2O + 3 NADP | cytosol_0 | - | NCU02624 | -
Formate NAD plus oxidoreductase | NAD + Formate => NADH + CO2 | cytosol_0 | - | fdh | -
Formate tetrahydrofolate ligase ADP forming | 2 H+ + ATP + Formate + Tetrahydrofolate => ADP + Phosphate + 10-Formyltetrahydrofolate | cytosol_0 | - | NCU03877 | -
Formate tetrahydrofolate ligase ADP forming | 10-Formyltetrahydrofolate + ADP + Phosphate => 2 H+ + ATP + Tetrahydrofolate + Formate | cytosol_0 | - | NCU03877 | -
CustomReaction | L-Glutamate + ATP + Tetrahydrofolate => H+ + CPD5725 + ADP + Phosphate | cytosol_0 | - | NCU01337 or NCU00893 or met-6 | -
CustomReaction | H+ + Phosphate + ADP + CPD5725 => ATP + L-Glutamate + Tetrahydrofolate | cytosol_0 | - | NCU01337 or NCU00893 or met-6 | -
CustomReaction | NAD + H2O + L-Glutamate => 2-Oxoglutarate + NADH + AMMONIA + 2 H+ | cytosol_0 | - | gdh-1 | -
CustomReaction | 2-Oxoglutarate + L-Leucine => L-Glutamate + 2K4CH3PENTANOATE | cytosol_0 | - | NCU04292 or NCU00792 | -
CustomReaction | 2K4CH3PENTANOATE + L-Glutamate => L-Leucine + 2-Oxoglutarate | cytosol_0 | - | NCU04292 or NCU00792 | -
CustomReaction | 2-Oxoglutarate + L-Valine => 2KETOISOVALERATE + L-Glutamate | cytosol_0 | - | NCU04292 or ilv-6 or NCU00792 | -
CustomReaction | METHYLENETHF + H2O + 2KETOISOVALERATE => 2-Dehydropantoate + 2 H+ + Tetrahydrofolate | cytosol_0 | - | pan-2 | -